De Novo Triacylglycerol Biosynthesis TG(18:3(9Z,12Z,15Z)/15:0/20:5(5Z,8Z,11Z,14Z,17Z)) (SMP0025633, PW026508)

Organism: Homo sapiens
Category: Metabolic

Description:
A triglyceride (TG, triacylglycerol, TAG, or triacylglyceride) is an ester derived from glycerol and three fatty acids. Triglycerides are the main constituents of body fat in humans and other animals, as well as vegetable fat. They are also present in the blood to enable the bidirectional transference of adipose fat and blood glucose from the liver, and are a major component of human skin oils. (Wikipedia) De novo biosynthesis of triglycerides is also known as the phosphatidic acid pathway, and it is mainly associated with the liver and adipose tissue. All membrane-localized enzymes are coloured dark green in the image. First, dihydroxyacetone phosphate (or glycerone phosphate) from glycolysis is used by the cytosolic enzyme glycerol-3-phosphate dehydrogenase [NAD(+)] to synthesize sn-glycerol 3-phosphate. Second, the mitochondrial outer membrane enzyme glycerol-3-phosphate acyltransferase esterifies an acyl-group to the sn-1 position of sn-glycerol 3-phosphate to form 1-acyl-sn-glycerol 3-phosphate (lysophosphatidic acid or LPA). The next three steps are localized to the endoplasmic reticulum membrane. The enzyme 1-acyl-sn-glycerol-3-phosphate acyltransferase converts LPA into phosphatidic acid (1,2-diacyl-sn-glycerol 3-phosphate) by esterifying an acyl-group to the sn-2 position of the glycerol backbone. Next, magnesium-dependent phosphatidate phosphatase catalyzes the conversion of phosphatidic acid into diacylglycerol. Last, the enzyme diacylglycerol O-acyltransferase synthesizes triacylglycerol from diacylglycerol and a fatty acyl-CoA.

Steps:
1. NADH + Dihydroxyacetone phosphate + Hydrogen Ion => NAD + Glycerol 3-phosphate; catalyst: Glycerol-3-phosphate dehydrogenase [NAD(+)], cytoplasmic (GPD1)
2. alpha-Linolenoyl-CoA + Glycerol 3-phosphate => Coenzyme A + LPA(18:3(9Z,12Z,15Z)/0:0); catalyst: Glycerol-3-phosphate acyltransferase 1, mitochondrial (GPAM)
3. Pentadecanoyl-CoA + LPA(18:3(9Z,12Z,15Z)/0:0) => Coenzyme A + PA(18:3(9Z,12Z,15Z)/15:0); catalyst: 1-acyl-sn-glycerol-3-phosphate acyltransferase alpha (AGPAT1)
4. PA(18:3(9Z,12Z,15Z)/15:0) + Water => DG(18:3(9Z,12Z,15Z)/15:0/0:0) + Phosphate; catalyst: Phosphatidate phosphatase LPIN1 (LPIN1)
5. Eicosapentaenoyl-CoA + DG(18:3(9Z,12Z,15Z)/15:0/0:0) => Coenzyme A + TG(18:3(9Z,12Z,15Z)/15:0/20:5(5Z,8Z,11Z,14Z,17Z)); catalyst: Diacylglycerol O-acyltransferase 1 (DGAT1)

Linked pathways:
Glycolysis via Dihydroxyacetone phosphate

Proteins:
Glycerol-3-phosphate acyltransferase 1, mitochondrial (GPAM, Q9HCL2); Glycerol-3-phosphate dehydrogenase [NAD(+)], cytoplasmic (GPD1, P21695); 1-acyl-sn-glycerol-3-phosphate acyltransferase alpha (AGPAT1, Q99943); Diacylglycerol O-acyltransferase 1 (DGAT1, O75907); Phosphatidate phosphatase LPIN1 (LPIN1, Q14693)

Metabolites:
Coenzyme A; DG(18:3(9Z,12Z,15Z)/15:0/0:0); Dihydroxyacetone phosphate; Eicosapentaenoyl-CoA; Glycerol 3-phosphate; Hydrogen Ion; LPA(18:3(9Z,12Z,15Z)/0:0); NAD; NADH; PA(18:3(9Z,12Z,15Z)/15:0); Pentadecanoyl-CoA; Phosphate; TG(18:3(9Z,12Z,15Z)/15:0/20:5(5Z,8Z,11Z,14Z,17Z)); Water; alpha-Linolenoyl-CoA

References:
PMID 18238778, PMID 21873652, PMID 16214399, PMID 8944226, PMID 24549054, PMID 7772607, PMID 14702039, PMID 17974005